One subsystem of Path2Models BMID000000140494, a genome-scale metabolic model of Marivirga tractuosa (strain ATCC 23168 / DSM 4126 / NBRC 15989 / NCIMB 1408 / VKM B-1430 / H-43): 1 reaction and 1 gene.
The model assigns no subsystems; reactions are grouped by the KEGG pathway of their KEGG reaction, so a group may be only a fragment of its pathway. Arrows are two-way because the pipeline did not curate directions.

reaction | equation | compartment | EC | gene rule | PMID
L-Tryptophan decarboxy-lyase | H(+) + L-tryptophan zwitterion <-> CO(2) + tryptaminium | intracellular | 4.1.1.28 | Ftrac_1992 | -

Subsystem: Indole alkaloid biosynthesis